One subsystem of (lab-lplawcfs1)-(Lactobacillus_plantarum_WCFS1).seqplus (SystemsBioinformatics/metadraft), a genome-scale metabolic model of Lactiplantibacillus plantarum WCFS1: 9 reactions and 27 genes.
The model file names no subsystems; reactions are grouped by the subsystem or pathway that their identifiers have in BiGG, VMH, KEGG or MetaCyc, so a group may be only a fragment of its pathway.

- ATP + 2 Amino 4 hydroxy 6 hydroxymethyl 7 8 dihydropteridine -> 2 Amino 4 hydroxy 6 hydroxymethyl 7 8 dihydropteridine diphosphate + H + AMP in the cytosol. 2 amino 4 hydroxy 6 hydroxymethyldihydropteridine diphosphokinase, encoded by lp_3298PROTEIN_ASSOCIATION: FolKSUBSYSTEM: S_PROTEIN_CLASS: 2.7.6.3.
- L Glutamate + ATP + 5 6 7 8 Tetrahydrofolate <-> Phosphate + Tetrahydrofolyl Glu 2 + H + ADP in the cytosol. TetrahydrofolateL glutamate gamma ligase ADP forming (EC 6.3.2.17), encoded by (lp_3296 or lp_2321)PROTEIN_ASSOCIATION: (FolC2) or (FolC1)SUBSYSTEM: S_PROTEIN_CLASS: 6.3.2.17.
- ATP + 5 Formyltetrahydrofolate -> ADP + Phosphate + 5 10 Methenyltetrahydrofolate in the cytosol. 5 formyltetrahydrofolate cyclo ligase (EC 6.3.3.2), encoded by lp_1570PROTEIN_ASSOCIATION: FthCSUBSYSTEM: S_PROTEIN_CLASS: 6.3.3.2.
- H2O + 5 10 Methenyltetrahydrofolate <-> H + 10 Formyltetrahydrofolate in the cytosol. methenyltetrahydrofolate cyclohydrolase (EC 1.5.1.15, 3.5.4.9), encoded by lp_1599PROTEIN_ASSOCIATION: FolDSUBSYSTEM: S_Vitamins__Cofactor_BiosynthesisPROTEIN_CLASS: 3.5.4.9.
- 5 10 Methylenetetrahydrofolate + Nicotinamide adenine dinucleotide phosphate <-> Nicotinamide adenine dinucleotide phosphate reduced + 5 10 Methenyltetrahydrofolate in the cytosol. methylenetetrahydrofolate dehydrogenase NADP (EC 1.5.1.5), encoded by lp_1599PROTEIN_ASSOCIATION: FolDSUBSYSTEM: S_Vitamins__Cofactor_BiosynthesisPROTEIN_CLASS: 1.5.1.5.
- 5 Methyltetrahydrofolate + Nicotinamide adenine dinucleotide phosphate <-> 5 10 Methylenetetrahydrofolate + 2 H + Nicotinamide adenine dinucleotide phosphate reduced in the cytosol. methylenetetrahydrofolate reductase NADPH2, encoded by PROTEIN_ASSOCIATION: SUBSYSTEM: S_Cofactor_and_Prosthetic_Group_BiosynthesisPROTEIN_CLASS: 1.5.1.20.
- Nicotinamide adenine dinucleotide phosphate + 7 8 Dihydrofolate <-> Nicotinamide adenine dinucleotide phosphate reduced + Folate in the cytosol. dihydrofolate reductase, encoded by PROTEIN_ASSOCIATION: SUBSYSTEM: S_Vitamins__Cofactor_BiosynthesisPROTEIN_CLASS: 1.5.1.3.
- ATP + Formate + 5 6 7 8 Tetrahydrofolate -> ADP + Phosphate + 10 Formyltetrahydrofolate in the cytosol. formate tetrahydrofolate ligase, encoded by lp_1779PROTEIN_ASSOCIATION: FhsSUBSYSTEM: S_PROTEIN_CLASS: 6.3.4.3.
- H2O + Glycolaldehyde + Nicotinamide adenine dinucleotide -> Glycolate + 2 H + Nicotinamide adenine dinucleotide reduced in the cytosol. Glycolaldehyde dehydrogenase (EC 1.2.1.21), encoded by PROTEIN_ASSOCIATION: SUBSYSTEM: S_Central_MetabolismPROTEIN_CLASS: 1.2.1.21.

Genes: lp_3298PROTEIN_ASSOCIATION:, FolKSUBSYSTEM:, S_PROTEIN_CLASS:, 2.7.6.3, lp_3296, lp_2321, PROTEIN_ASSOCIATION:, FolC2, FolC1, SUBSYSTEM:, 6.3.2.17, lp_1599PROTEIN_ASSOCIATION:, FolDSUBSYSTEM:, S_Vitamins__Cofactor_BiosynthesisPROTEIN_CLASS:, 3.5.4.9, lp_1570PROTEIN_ASSOCIATION:, FthCSUBSYSTEM:, 6.3.3.2, S_Cofactor_and_Prosthetic_Group_BiosynthesisPROTEIN_CLASS:, 1.5.1.20, 1.5.1.3, lp_1779PROTEIN_ASSOCIATION:, FhsSUBSYSTEM:, 6.3.4.3, S_Central_MetabolismPROTEIN_CLASS:, 1.2.1.21, 1.5.1.5

Subsystem: Folate Metabolism